Tryptophan metabolism in an organism or community that the file does not name
Subsystem of Halopseudomonas (zimmermann-kogadeeva-group/Practical_Metabolic_modelling), a genome-scale metabolic model of an organism or community that the file does not name. It holds 4 reactions and 3 genes.
The model file names no subsystems; reactions are grouped by the subsystem or pathway that their identifiers have in BiGG, VMH, KEGG or MetaCyc, so a group may be only a fragment of its pathway.

1. L-Tryptophan decarboxy-lyase (LTDCL), EC 4.1.1.28
   H+ + L-Tryptophan → CO2 + Tryptamine cytosol  (cytosol)

2. Tryptamine:oxygen oxidoreductase(deaminating)(flavin-containing) (TRYPTAOX), EC 1.4.3.21, 1.4.3.22, 1.4.3.4, 1.4.3.5, 1.4.3.6, 1.5.3.17
   H2O + O2 + Tryptamine cytosol → Hydrogen peroxide + Indole 3 acetaldehyde + Ammonium  (cytosol)
   Genes: FOUD01000017_1_57

3. Aldehyde dehydrogenase (indole-3-acetaldehyde, NAD) (ALDD20x), EC 1.2.1.3
   H2O + Indole 3 acetaldehyde + NAD+ → 2 H+ + Indole 3 acetate + NADH  (cytosol)
   Genes: FOUD01000013_1_99

4. Tryptophan transaminase (TRPTA), EC 2.6.1.27
   2-Oxoglutarate + L-Tryptophan ⇌ L-Glutamate + Indolepyruvate  (cytosol)
   Genes: FOUD01000002_1_2